Path2Models BMID000000141605: Phenylpropanoid biosynthesis
Organism: Fervidobacterium nodosum (strain ATCC 35602 / DSM 5306 / Rt17-B1)
2 reactions and 2 genes.
The model assigns no subsystems; reactions are grouped by the KEGG pathway of their KEGG reaction, so a group may be only a fragment of its pathway. Arrows are two-way because the pipeline did not curate directions.

reaction | equation | compartment | EC | gene rule | PMID
MNXR942_i: beta-D-Glucosyl-2-coumarinate glucohydrolase | H2O + cis-beta-D-glucosyl-2-hydroxycinnamate ⇌ cis-2-coumarate + D-glucopyranose | intracellular | 3.2.1.21 | Fnod_0287 or Fnod_1530 | -
MNXR15869_i: R04999 | H2O + coumarin ⇌ H(+) + cis-2-coumarate | intracellular | - | - | -

Genes: Fnod_0287, Fnod_1530